Cardiolipin Biosynthesis CL(10:0/i-14:0/i-14:0/i-21:0) (SMP0181262, PW182954)

Organism: Homo sapiens
Category: Metabolite Pathway / Metabolic

Summary:
Cardiolipin (CL) is an important component of the inner mitochondrial membrane where it constitutes about 20% of the total lipid composition. It is essential for the optimal function of numerous enzymes that are involved in mitochondrial energy metabolism (Wikipedia). Cardiolipin biosynthesis occurs mainly in the mitochondria, but there also exists an alternative synthesis route for CDP-diacylglycerol that takes place in the endoplasmic reticulum. This second route may supplement this pathway. All membrane-localized enzymes are coloured dark green in the image. First, dihydroxyacetone phosphate (or glycerone phosphate) from glycolysis is used by the cytosolic enzyme glycerol-3-phosphate dehydrogenase [NAD(+)] to synthesize sn-glycerol 3-phosphate. Second, the mitochondrial outer membrane enzyme glycerol-3-phosphate acyltransferase esterifies an acyl-group to the sn-1 position of sn-glycerol 3-phosphate to form 1-acyl-sn-glycerol 3-phosphate (lysophosphatidic acid or LPA). Third, the enzyme 1-acyl-sn-glycerol-3-phosphate acyltransferase converts LPA into phosphatidic acid (PA or 1,2-diacyl-sn-glycerol 3-phosphate) by esterifying an acyl-group to the sn-2 position of the glycerol backbone. PA is then transferred to the inner mitochondrial membrane to continue cardiolipin synthesis. Fourth, magnesium-dependent phosphatidate cytidylyltransferase catalyzes the conversion of PA into CDP-diacylglycerol. Fifth, CDP-diacylglycerol--glycerol-3-phosphate 3-phosphatidyltransferase synthesizes phosphatidylglycerophosphate (PGP). Sixth, phosphatidylglycerophosphatase and protein-tyrosine phosphatase dephosphorylates PGP to form phosphatidylglycerol (PG). Last, cardiolipin synthase catalyzes the synthesis of cardiolipin by transferring a phosphatidyl group from a second CDP-diacylglycerol to PG. It requires a divalent metal cation cofactor.

Proteins:
Glycerol-3-phosphate dehydrogenase [NAD(+)], cytoplasmic (GPD1, P21695); 1-Acyl-sn-glycerol-3-phosphate acyltransferase epsilon (AGPAT5, Q9NUQ2); Phosphatidate cytidylyltransferase 2 (CDS2, O95674); CDP-diacylglycerol--glycerol-3-phosphate 3-phosphatidyltransferase, mitochondrial (PGS1, Q32NB8); Phosphatidylglycerophosphatase and protein-tyrosine phosphatase 1 (PTPMT1, Q8WUK0); Cardiolipin synthase (CRLS1, Q9UJA2); Glycerol-3-phosphate acyltransferase

Genes in the diagram:
GPAM

Metabolites:
CDP-DG(i-14:0/i-21:0); Coenzyme A; Cytidine monophosphate; Cytidine triphosphate; Decanoyl-CoA; Dihydroxyacetone phosphate; Glycerol 3-phosphate; Hydrogen Ion; Isotetradecanoyl-CoA; LysoPA(10:0/0:0); NAD; NADH; PA(10:0/i-14:0); PG(16:0/16:0); Phosphate; Pyrophosphate; Water

Reactions among these elements:
1. Dihydroxyacetone phosphate + NADH => Glycerol 3-phosphate + NAD; catalyst: Glycerol-3-phosphate dehydrogenase [NAD(+)], cytoplasmic (GPD1)
2. Decanoyl-CoA + Glycerol 3-phosphate => Coenzyme A + LysoPA(10:0/0:0); catalyst: Glycerol-3-phosphate acyltransferase (GPAM), glycerol-3-phosphate acyltransferase
3. LysoPA(10:0/0:0) + Isotetradecanoyl-CoA => Coenzyme A + PA(10:0/i-14:0); catalyst: 1-Acyl-sn-glycerol-3-phosphate acyltransferase epsilon

References:
PMID 16678169, PMID 21173190, PMID 22409430, PMID 18238778, PMID 24549054, PMID 7772607, PMID 14702039, PMID 17974005